TRANSPORT, ENDOPLASMIC RETICULAR in an organism or community that the file does not name
Subsystem of reduced_model_S37 (LewisLabUCSD/iCHO3K), a genome-scale metabolic model of an organism or community that the file does not name. It holds 137 reactions and 38 genes.

1. glucuronidated compound transport (5ADTSTSTERONEGLCtr)
   5alpha-dihydrotestosterone glucuronide [cytosol] <=> 5alpha-dihydrotestosterone glucuronide [endoplasmic reticulum]

2. acetyl-coa transport (ACCOAtr)
   acetyl-coa [cytosol] <=> acetyl-coa [endoplasmic reticulum]
   Genes: Slc33a1

3. S-Adenosyl-L-homocysteine intracellular diffusion (AHCYStr)
   s-adenosyl-l-homocysteine [cytosol] <=> s-adenosyl-l-homocysteine [endoplasmic reticulum]

4. S-Adenosyl-L-methionine intracellular diffusion (AMETr)
   s-adenosyl-l-methionine [cytosol] <=> s-adenosyl-l-methionine [endoplasmic reticulum]

5. glucuronidated compound transport (ER) (ANDRSTRNGLCtr)
   androsterone glucuronide [cytosol] <=> androsterone glucuronide [endoplasmic reticulum]

6. fatty acyl-CoA transport via diffusion (ARACHCOAtr)
   arachidyl coenzyme a [cytosol] <=> arachidyl coenzyme a [endoplasmic reticulum]
   Genes: Slc27a1 or Slc27a4 or Cd36

7. Carnitine O-Acetyltransferase (HMR_2838)
   CoA + eicosanoylcarnitine <=> arachidyl coenzyme a + l-carnitine  (endoplasmic reticulum)
   Genes: Crat

8. HMR 2817 (HMR_2817)
   l-carnitine [cytosol] + o-octadecanoyl-r-carnitine [endoplasmic reticulum] <=> l-carnitine [endoplasmic reticulum] + stearoylcarnitine [cytosol]
   Genes: LOC100755796

9. Carnitine O-Acetyltransferase (HMR_2819)
   CoA + o-octadecanoyl-r-carnitine <=> l-carnitine + stearoyl-coa (n-c18:0coa)  (endoplasmic reticulum)
   Genes: Crat

10. HMR 2821 (HMR_2821)
   l-carnitine [cytosol] + l-oleoylcarnitine [endoplasmic reticulum] <=> l-carnitine [endoplasmic reticulum] + octadecenoyl carnitine [cytosol]
   Genes: LOC100755796

11. HMR_2823
   l-carnitine [cytosol] + Vaccenyl carnitine [endoplasmic reticulum] <=> l-carnitine [endoplasmic reticulum] + Vaccenyl carnitine [cytosol]
   Genes: LOC100755796

12. Carnitine O-Acetyltransferase (HMR_2824)
   CoA + Vaccenyl carnitine <=> cis-vaccenoyl CoA + l-carnitine  (endoplasmic reticulum)
   Genes: Crat

13. Carnitine O-Acetyltransferase (HMR_2827)
   CoA + l-oleoylcarnitine <=> l-carnitine + octadecenoyl-coa (n-c18:1coa)  (endoplasmic reticulum)
   Genes: Crat

14. HMR_2837
   l-carnitine [cytosol] + eicosanoylcarnitine [endoplasmic reticulum] <=> l-carnitine [endoplasmic reticulum] + arachidyl carnitine [cytosol]
   Genes: LOC100755796

15. HMR_2839
   l-carnitine [cytosol] + eicosenoylcarnitine(9) [endoplasmic reticulum] <=> l-carnitine [endoplasmic reticulum] + eicosenoylcarnitine(9) [cytosol]
   Genes: LOC100755796

16. Carnitine O-Acetyltransferase (HMR_2840)
   11-cis-eicosenoyl-coa + l-carnitine <=> CoA + eicosenoylcarnitine(9)  (endoplasmic reticulum)
   Genes: Crat

17. HMR 2851 (HMR_2851)
   l-carnitine [cytosol] + docosanoylcarnitine [endoplasmic reticulum] <=> l-carnitine [endoplasmic reticulum] + docosanoylcarnitine [cytosol]
   Genes: LOC100755796

18. Carnitine O-Acetyltransferase (HMR_2852)
   CoA + docosanoylcarnitine <=> docosanoyl coenzyme a + l-carnitine  (endoplasmic reticulum)
   Genes: Crat

19. HMR_2853
   l-carnitine [cytosol] + docosenoylcarnitine [endoplasmic reticulum] <=> l-carnitine [endoplasmic reticulum] + docosenoylcarnitine [cytosol]
   Genes: LOC100755796

20. Carnitine O-Acetyltransferase (HMR_2854)
   Docosenoyl-CoA + l-carnitine <=> CoA + docosenoylcarnitine  (endoplasmic reticulum)
   Genes: Crat

21. HMR 2857 (HMR_2857)
   l-carnitine [cytosol] + octadecatrienoylcarnitine [endoplasmic reticulum] <=> l-carnitine [endoplasmic reticulum] + octadecatrienoylcarnitine [cytosol]
   Genes: LOC100755796

22. Carnitine O-Acetyltransferase (HMR_2859)
   CoA + octadecatrienoylcarnitine <=> l-carnitine + (9Z,12Z,15Z-Octadecatrienoyl) coenzyme A  (endoplasmic reticulum)
   Genes: Crat

23. HMR 2861 (HMR_2861)
   l-carnitine [endoplasmic reticulum] + stearidonyl carnitine [cytosol] <=> l-carnitine [cytosol] + 6z,9z,12z,15z-octadecatetraenoylcarnitine [endoplasmic reticulum]
   Genes: LOC100755796

24. HMR_2863
   l-carnitine [endoplasmic reticulum] + eicosatetranoyl carnitine [cytosol] <=> l-carnitine [cytosol] + 8z,11z,14z,17z-eicosatetraenoylcarnitine [endoplasmic reticulum]
   Genes: LOC100755796

25. HMR 2865 (HMR_2865)
   l-carnitine [endoplasmic reticulum] + O-timnodonyl-L-carnitine [cytosol] <=> l-carnitine [cytosol] + O-timnodonyl-L-carnitine [endoplasmic reticulum]
   Genes: LOC100755796

26. HMR_2867
   l-carnitine [endoplasmic reticulum] + clupanodonyl carnitine [cytosol] <=> l-carnitine [cytosol] + clupanodonyl carnitine [endoplasmic reticulum]
   Genes: LOC100755796

27. Carnitine O-Acetyltransferase (HMR_2868)
   clupanodonyl coa + l-carnitine <=> CoA + clupanodonyl carnitine  (endoplasmic reticulum)
   Genes: Crat

28. HMR_2869
   l-carnitine [cytosol] + docosahexaenoylcarnitine [endoplasmic reticulum] <=> l-carnitine [endoplasmic reticulum] + cervonyl carnitine [cytosol]
   Genes: LOC100755796

29. Carnitine O-Acetyltransferase (HMR_2862)
   stearidonyl coenzyme a + l-carnitine <=> CoA + 6z,9z,12z,15z-octadecatetraenoylcarnitine  (endoplasmic reticulum)
   Genes: Crat

30. Carnitine O-Acetyltransferase (HMR_2864)
   eicosatetranoyl coenzyme a + l-carnitine <=> CoA + 8z,11z,14z,17z-eicosatetraenoylcarnitine  (endoplasmic reticulum)
   Genes: Crat

31. Carnitine O-Acetyltransferase (HMR_2866)
   timnodonyl coenzyme a + l-carnitine <=> CoA + O-timnodonyl-L-carnitine  (endoplasmic reticulum)
   Genes: Crat

32. Carnitine O-Acetyltransferase (HMR_2870)
   cervonyl coenzyme a + l-carnitine <=> CoA + docosahexaenoylcarnitine  (endoplasmic reticulum)
   Genes: Crat

33. HMR_2875
   l-carnitine [endoplasmic reticulum] + 10z,13z,16z,19z-docosatetraenoylcarnitine [cytosol] <=> l-carnitine [cytosol] + 10z,13z,16z,19z-docosatetraenoylcarnitine [endoplasmic reticulum]
   Genes: LOC100755796

34. Carnitine O-Acetyltransferase (HMR_2876)
   10z,13z,16z,19z-docosatetraenoyl coenzyme a + l-carnitine <=> CoA + 10z,13z,16z,19z-docosatetraenoylcarnitine  (endoplasmic reticulum)
   Genes: Crat

35. HMR_2878
   l-carnitine [endoplasmic reticulum] + 12z,15z,18z,21z-tetracosatetraenoylcarnitine [cytosol] <=> l-carnitine [cytosol] + 12z,15z,18z,21z-tetracosatetraenoylcarnitine [endoplasmic reticulum]
   Genes: LOC100755796

36. Carnitine O-Acetyltransferase (HMR_2879)
   all-cis-12,15,18,21-tetracosatetraenoyl-coa + l-carnitine <=> CoA + 12z,15z,18z,21z-tetracosatetraenoylcarnitine  (endoplasmic reticulum)
   Genes: Crat

37. HMR 2884 (HMR_2884)
   l-carnitine [cytosol] + gamma-linolenoylcarnitine [endoplasmic reticulum] <=> l-carnitine [endoplasmic reticulum] + gamma-linolenyl carnitine [cytosol]
   Genes: LOC100755796

38. Carnitine O-Acetyltransferase (HMR_2886)
   CoA + gamma-linolenoylcarnitine <=> l-carnitine + gamma-linolenoyl-coa  (endoplasmic reticulum)
   Genes: Crat

39. HMR 2888 (HMR_2888)
   l-carnitine [cytosol] + O-dihomo-gamma-linolenyl-L-carnitine [endoplasmic reticulum] <=> l-carnitine [endoplasmic reticulum] + O-dihomo-gamma-linolenyl-L-carnitine [cytosol]
   Genes: LOC100755796

40. Carnitine O-Acetyltransferase (HMR_2890)
   CoA + O-dihomo-gamma-linolenyl-L-carnitine <=> dihomo-gamma-linolenyl coenzyme a + l-carnitine  (endoplasmic reticulum)
   Genes: Crat

41. Carnitine O-Acetyltransferase (HMR_2897)
   adrenyl coenzyme a + l-carnitine <=> CoA + Docosa-4,7,10,13,16-pentaenoyl carnitine  (endoplasmic reticulum)
   Genes: Crat

42. Carnitine O-Acetyltransferase (HMR_2899)
   docosa-4,7,10,13,16-pentaenoyl coenzyme a + l-carnitine <=> CoA + Docosa-4,7,10,13,16-pentaenoyl carnitine  (endoplasmic reticulum)
   Genes: Crat

43. HMR_2900
   l-carnitine [cytosol] + 11z,14z-eicosadienoylcarnitine [endoplasmic reticulum] <=> l-carnitine [endoplasmic reticulum] + 11z,14z-eicosadienoylcarnitine [cytosol]
   Genes: LOC100755796

44. Carnitine O-Acetyltransferase (HMR_2901)
   (11z,14z)-icosadienoyl coenzyme a + l-carnitine <=> CoA + 11z,14z-eicosadienoylcarnitine  (endoplasmic reticulum)
   Genes: Crat

45. HMR_2904
   l-carnitine [endoplasmic reticulum] + 10z,13z,16z-docosatrienoylcarnitine [cytosol] <=> l-carnitine [cytosol] + 10z,13z,16z-docosatrienoylcarnitine [endoplasmic reticulum]
   Genes: LOC100755796

46. Carnitine O-Acetyltransferase (HMR_2905)
   10z,13z,16z-docosatrienoyl coenzyme a + l-carnitine <=> CoA + 10z,13z,16z-docosatrienoylcarnitine  (endoplasmic reticulum)
   Genes: Crat

47. HMR_2910
   l-carnitine [cytosol] + Tetracosanoyl-carnitine [endoplasmic reticulum] <=> l-carnitine [endoplasmic reticulum] + Tetracosanoyl-carnitine [cytosol]
   Genes: LOC100755796

48. Carnitine O-Acetyltransferase (HMR_2911)
   CoA + Tetracosanoyl-carnitine <=> Lignoceroyl coenzyme A + l-carnitine  (endoplasmic reticulum)
   Genes: Crat

49. HMR_2913
   l-carnitine [endoplasmic reticulum] + nervonyl carnitine; cis-15-tetracosenoyl carnitin 24:1 cis, [cytosol] <=> l-carnitine [cytosol] + 15z-tetracosenoylcarnitine [endoplasmic reticulum]
   Genes: LOC100755796

50. HMR_2916
   l-carnitine [cytosol] + hexacosanoylcarnitine [endoplasmic reticulum] <=> l-carnitine [endoplasmic reticulum] + hexacosanoyl carnitine [cytosol]
   Genes: LOC100755796

51. Carnitine O-Acetyltransferase (HMR_2914)
   nervonyl coenzyme a + l-carnitine <=> CoA + 15z-tetracosenoylcarnitine  (endoplasmic reticulum)
   Genes: Crat

52. Carnitine O-Acetyltransferase (HMR_2917)
   CoA + hexacosanoylcarnitine <=> hexacosanoyl coa n c260coa c47h82n7o17p3s + l-carnitine  (endoplasmic reticulum)
   Genes: Crat

53. HMR_2922
   l-carnitine [endoplasmic reticulum] + tetracosapentaenoyl carnitine 3 [cytosol] <=> l-carnitine [cytosol] + 9z,12z,15z,18z,21z-tetracosapentaenoylcarnitine [endoplasmic reticulum]
   Genes: LOC100755796

54. HMR_2925
   l-carnitine [endoplasmic reticulum] + tetracosatetraenoyl carnitine [cytosol] <=> l-carnitine [cytosol] + 9z,12z,15z,18z-tetracosatetraenoylcarnitine [endoplasmic reticulum]
   Genes: LOC100755796

55. HMR_2928
   l-carnitine [endoplasmic reticulum] + tetracosapentaenoyl carnitine 6 [cytosol] <=> l-carnitine [cytosol] + 6z,9z,12z,15z,18z-tetracosapentaenoylcarnitine [endoplasmic reticulum]
   Genes: LOC100755796

56. Carnitine O-Palmitoyltransferase (HMR_2930)
   l-carnitine + tetracosahexaenoyl coenzyme a <=> CoA + 6z,9z,12z,15z,18z,21z-tetracosahexaenoylcarnitine  (cytosol)
   Genes: Cpt1a or Cpt1c or Cpt1b

57. HMR_2931
   l-carnitine [endoplasmic reticulum] + 6z,9z,12z,15z,18z,21z-tetracosahexaenoylcarnitine [cytosol] <=> l-carnitine [cytosol] + 6z,9z,12z,15z,18z,21z-tetracosahexaenoylcarnitine [endoplasmic reticulum]
   Genes: LOC100755796

58. Carnitine O-Acetyltransferase (HMR_2932)
   tetracosahexaenoyl coenzyme a + l-carnitine <=> CoA + 6z,9z,12z,15z,18z,21z-tetracosahexaenoylcarnitine  (endoplasmic reticulum)
   Genes: Crat

59. carnitine/acyl carnitine translocase, ER (r0995)
   l-carnitine [cytosol] + o acetylcarnitine c9h17no4 [endoplasmic reticulum] <=> o acetylcarnitine c9h17no4 [cytosol] + l-carnitine [endoplasmic reticulum]
   Genes: Slc25a20

60. Carnitine O-Acetyltransferase (HMR_2923)
   tetracosapentaenoyl coenzyme a, n-3 + l-carnitine <=> CoA + 9z,12z,15z,18z,21z-tetracosapentaenoylcarnitine  (endoplasmic reticulum)
   Genes: Crat

61. Carnitine O-Acetyltransferase (HMR_2926)
   tetracosatetraenoyl coenzyme a + l-carnitine <=> CoA + 9z,12z,15z,18z-tetracosatetraenoylcarnitine  (endoplasmic reticulum)
   Genes: Crat

62. Carnitine O-Acetyltransferase (HMR_2929)
   tetracosapentaenoyl coenzyme a, n-6 + l-carnitine <=> CoA + 6z,9z,12z,15z,18z-tetracosapentaenoylcarnitine  (endoplasmic reticulum)
   Genes: Crat

63. Facilitated diffusion (r1000)
   l-carnitine [cytosol] + Hexadecenoyl carnitine [endoplasmic reticulum] <=> Hexadecenoyl carnitine [cytosol] + l-carnitine [endoplasmic reticulum]

64. carnitine/acyl carnitine translocase, ER (r1002)
   l-carnitine [cytosol] + linoleyl carnitine [endoplasmic reticulum] <=> l-carnitine [endoplasmic reticulum] + linoleyl carnitine [cytosol]

65. carnitine/acyl carnitine translocase, ER (r1004)
   l-carnitine [cytosol] + Malonylcarnitine [endoplasmic reticulum] <=> l-carnitine [endoplasmic reticulum] + Malonylcarnitine [cytosol]

66. Utilized transport (r2508)
   hexadecanoate (n-c16:0) [cytosol] + l-carnitine [endoplasmic reticulum] <=> l-carnitine [cytosol] + hexadecanoate (n-c16:0) [endoplasmic reticulum]

67. Utilized transport (r2514)
   hexadecenoate (n-c16:1) [cytosol] + l-carnitine [endoplasmic reticulum] <=> l-carnitine [cytosol] + hexadecenoate (n-c16:1) [endoplasmic reticulum]

68. fatty acyl-CoA transport via diffusion (ARACHDCOAtr)
   c20:4-coa [cytosol] <=> c20:4-coa [endoplasmic reticulum]
   Genes: Slc27a1 or Slc27a4 or Cd36

69. AMP/ATP transporter, endoplasmic reticulum (ATP2ter)
   atp c10h12n5o13p3 [cytosol] + amp c10h12n5o7p [endoplasmic reticulum] <=> amp c10h12n5o7p [cytosol] + atp c10h12n5o13p3 [endoplasmic reticulum]

70. glucuronidated compound transport (BILDGLCURtr)
   bilirubin beta-diglucuronide [cytosol] <=> bilirubin beta-diglucuronide [endoplasmic reticulum]

71. glucuronidated compound transport (BILGLCURtr)
   bilirubin monoglucuronide [cytosol] <=> bilirubin monoglucuronide [endoplasmic reticulum]

72. carbamoyl phosphate transport, endoplasmic reticulum (CBPter)
   diphosphate [cytosol] + phosphate [cytosol] + carbamoyl phosphate [cytosol] <=> carbamoyl phosphate [endoplasmic reticulum] + phosphate [endoplasmic reticulum] + diphosphate [endoplasmic reticulum]

73. ceramide transport protein (CERT2rt)
   d-glucosyl-n-acylsphingosine [cytosol] <=> d-glucosyl-n-acylsphingosine [endoplasmic reticulum]
   Genes: Cert1

74. choline intracellular transport (CHOLtr)
   choline c5h14no [endoplasmic reticulum] <=> choline c5h14no [cytosol]

75. transport of cholesterol into the cytosol (CHSTEROLtrc)
   chsterol c [endoplasmic reticulum] <=> chsterol c [cytosol]
   Genes: Stard3

76. CO2 endoplasmic reticular transport via diffusion (CO2ter)
   co2 [cytosol] <=> co2 [endoplasmic reticulum]

77. fatty acyl-CoA transport via diffusion (CRVNCOAtr)
   cervonyl coenzyme a [endoplasmic reticulum] <=> cervonyl coenzyme a [cytosol]

78. diacylglycerol ER export (DAG_HSter)
   Diacylglycerol [endoplasmic reticulum] => Diacylglycerol [cytosol]

79. fatty acyl-CoA transport via diffusion (DCSPTN1COAtr)
   docosa-4,7,10,13,16-pentaenoyl coenzyme a [cytosol] <=> docosa-4,7,10,13,16-pentaenoyl coenzyme a [endoplasmic reticulum]

80. Dehydroepiandrosterone transport (DHEAtr)
   dehydroepiandrosterone [endoplasmic reticulum] <=> dehydroepiandrosterone [cytosol]

81. xenobiotic transport (EBASTINEOHtr)
   hydroxylated ebastine [endoplasmic reticulum] <=> hydroxylated ebastine [cytosol]
   Genes: Abcb1

82. xenobiotic transport (EBASTINEtr)
   ebastine c [endoplasmic reticulum] <=> ebastine c [cytosol]
   Genes: Abcb1

83. EDRxns035
   (5z,9e,14z)-(8xi,11r,12s)-11,12-epoxy-8-hydroxyicosa-5,9,14-trienoate [endoplasmic reticulum] <=> (5z,9e,14z)-(8xi,11r,12s)-11,12-epoxy-8-hydroxyicosa-5,9,14-trienoate [extracellular space]
   Genes: Slc27a1

84. glucuronidated compound transport (ESTRADIOLGLCtr)
   17beta-estradiol 3-glucosiduronic acid [cytosol] <=> 17beta-estradiol 3-glucosiduronic acid [endoplasmic reticulum]

85. glucuronidated compound transport (ESTRIOLGLCtr)
   16-glucuronide-estriol [cytosol] <=> 16-glucuronide-estriol [endoplasmic reticulum]

86. estriol intracellular transport (ESTRIOLtr)
   estriol c [endoplasmic reticulum] <=> estriol c [cytosol]

87. glucuronidated compound transport (ESTRONEGLCtr)
   estrone 3-glucosiduronic acid [cytosol] <=> estrone 3-glucosiduronic acid [endoplasmic reticulum]

88. FADH2 transporter, endoplasmic reticulum (FADH2tru)
   FADH2 [cytosol] => FADH2 [endoplasmic reticulum]

89. FAD transporter, endoplasmic reticulum (FADtru)
   FAD [endoplasmic reticulum] => FAD [cytosol]

90. FOR transporter, endoplasmic reticulum (FORtr)
   formate [cytosol] <=> formate [endoplasmic reticulum]

91. glucose 6-phosphate, inorganic phosphate antiport, endoplasmic reticular transport (G6Pt6er)
   phosphate [endoplasmic reticulum] + d-glucose 6-phosphate [cytosol] <=> phosphate [cytosol] + d-glucose 6-phosphate [endoplasmic reticulum]
   Genes: Slc37a1 or Slc37a4 or Slc37a2

92. glucose 6-phosphate endoplasmic reticular transport via diffusion (G6Pter)
   d-glucose 6-phosphate [cytosol] <=> d-glucose 6-phosphate [endoplasmic reticulum]
   Genes: Slc37a3 or Slc37a4

93. GDP cytosol - ER transport (GDPtr)
   gdp c10h12n5o11p2 [cytosol] <=> GDP [endoplasmic reticulum]

94. intracellular transport (GLUtr)
   l-glutamate(1-) [cytosol] <=> l-glutamate(1-) [endoplasmic reticulum]

95. glutathione transport via diffusion (GTHRDtr)
   reduced glutathione [cytosol] <=> reduced glutathione [endoplasmic reticulum]

96. Prostaglandin-Endoperoxide Synthase (HMR_1392)
   2 H+ [cytosol] + prostaglandin g1 [cytosol] <=> h2o [endoplasmic reticulum] + prostaglandin h1 [cytosol]
   Genes: Ptgs2 or Ptgs1

97. Transport of Protein-linked serine residue (glycosaminoglycan attachment site), Endoplasmic Reticulum (HMR_7198)
   protein-linked serine residue (glycosaminoglycan attachment site) [lysosome] <=> protein-linked serine residue (glycosaminoglycan attachment site) [endoplasmic reticulum]

98. leukotriene intracellular transport (LEUKTRA4tr)
   leukotriene a4 cytosol [cytosol] <=> leukotriene a4 cytosol [endoplasmic reticulum]

99. leukotriene intracellular transport (LEUKTRD4tr)
   leukotriene d4 er [cytosol] <=> leukotriene d4 er [endoplasmic reticulum]

100. Ammonia Er Transport, Diffusion (NH4tr)
   ammonium [endoplasmic reticulum] <=> ammonium [cytosol]

101. Transport of Lysophosphatidylethanolamine (PEHSFABPe)
   2 phosphatidylethanolamine [cytosol] <=> 2 phosphatidylethanolamine [endoplasmic reticulum]
   Genes: Fabp1

102. phosphate transport, endoplasmic reticulum (PIter)
   phosphate [endoplasmic reticulum] <=> phosphate [cytosol]
   Genes: Slc37a4

103. retinoic acid transport in ER (13-cis) (RETNtr2)
   13-cis-retinoate [cytosol] => 13-cis-retinoate [endoplasmic reticulum]

104. Fatty Acid Intracellular Transport (Rtotalter)
   rtotal c [cytosol] <=> r total [endoplasmic reticulum]

105. sph1p intracellular transport (SPH1Ptr)
   sphinganine 1 phosphate c18h39no5p [cytosol] <=> sphinganine 1 phosphate c18h39no5p [endoplasmic reticulum]

106. sphinganine intracellular transport (SPHGNtr)
   sphinganine c18h40no2 [endoplasmic reticulum] <=> sphinganine c18h40no2 [cytosol]

107. sphingosine intracellular transport (SPHINGStr)
   sphingosine cytosol [cytosol] <=> sphingosine cytosol [endoplasmic reticulum]

108. sphingosine-1-phosphate transport (SPHS1Ptr)
   sphingosine 1-phosphate [cytosol] <=> sphingosine 1-phosphate [endoplasmic reticulum]
   Genes: Spns1 or Spns2 or Spns3

109. SameRxns110
   phosphatidylinositol 4,5-bisphosphate [endoplasmic reticulum] <=> phosphatidylinositol 4,5-bisphosphate [cytosol]

110. SameRxns129
   acetate [endoplasmic reticulum] <=> acetate [extracellular space]

111. SameRxns166
   all-trans-retinol [extracellular space] => all-trans-retinol [endoplasmic reticulum]

112. glucuronidated compound transport (TSTSTERONEGLCtr)
   testosterone 3-glucosiduronic acid [cytosol] <=> testosterone 3-glucosiduronic acid [endoplasmic reticulum]

113. Thromboxane B2 transport (TXB2tr)
   thromboxane-b2 [cytosol] <=> thromboxane b2 [endoplasmic reticulum]
   Genes: Slc22a1 or Slc22a2 or Slc22a3

114. Transport reaction (r0826)
   myo-inositol [cytosol] => myo-inositol [endoplasmic reticulum]

115. Free diffusion (r0840)
   alpha-d-ribose 5-phosphate [cytosol] <=> alpha-d-ribose 5-phosphate [endoplasmic reticulum]

116. Resistance-Nodulation-Cell Division (RND) TCDB:2.A.65.1.1 (r0960)
   bilirubin cytosol [cytosol] + sodium [cytosol] <=> bilirubin cytosol [endoplasmic reticulum] + sodium [endoplasmic reticulum]
   Genes: Cp

117. Active transport (r0970)
   cholate c [cytosol] <=> cholate c [endoplasmic reticulum]

118. Facilitated diffusion (r0994)
   chenodeoxycholate [cytosol] <=> chenodeoxycholate [endoplasmic reticulum]

119. Postulated transport reaction (r1010)
   n-[(r)-pantothenoyl]-l-cysteinate [cytosol] <=> n-[(r)-pantothenoyl]-l-cysteinate [mitochondrion]

120. ATP-binding Cassette (ABC) TCDB:3.A.1.208.8 (r2505)
   atp c10h12n5o13p3 [cytosol] + h2o [cytosol] + Taurolithocholic acid 3-sulfate [cytosol] => H+ [cytosol] + phosphate [cytosol] + adp c10h12n5o10p2 [cytosol] + Taurolithocholic acid 3-sulfate [extracellular space]
   Genes: Abcc1

121. Utilized transport (r2506)
   phosphate [cytosol] + sodium [cytosol] <=> phosphate [endoplasmic reticulum] + sodium [endoplasmic reticulum]

122. Transport of 16Alpha-Hydroxydehydroepiandrosterone, Endoplasmatic Reticulum (EANDRSTRNtr)
   atp c10h12n5o13p3 [cytosol] + h2o [cytosol] + 16alpha-hydroxydehydroepiandrosterone [endoplasmic reticulum] => H+ [cytosol] + phosphate [cytosol] + adp c10h12n5o10p2 [cytosol] + 16alpha-hydroxydehydroepiandrosterone [cytosol]
   Genes: Slc22a11

123. Phytoceramide Transport, Endoplasmatic Reticulum (PHCRMter)
   phytoceramide [cytosol] => phytoceramide [endoplasmic reticulum]
   Genes: Mtmr3

124. Transport of 3-oxo-dihomo-gama-linolenoyl-coa, Endoplasmatic Reticulum (3OXDHGLtr)
   3-oxo-dihomo-gama-linolenoyl-coa [cytosol] <=> 3-oxo-dihomo-gama-linolenoyl-coa [endoplasmic reticulum]

125. Transport of hexadecanediocacid, endoplasmic reticulum (HEXDIAC)
   hexadecanediocacid [cytosol] <=> hexadecanediocacid [endoplasmic reticulum]

126. HMR 9627 (HMR_9627)
   galactosyl glucosyl ceramide [endoplasmic reticulum] <=> galactosyl glucosyl ceramide [cytosol]

127. Phytosphingosine Transport, from Er to Cytosol (Flippase?) (PHSPHINGStr)
   phytosphingosine [endoplasmic reticulum] => phytosphingosine [cytosol]

128. BiGGRxn56
   atp c10h12n5o13p3 [cytosol] + h2o [cytosol] + calcium(2+) [endoplasmic reticulum] <=> H+ [cytosol] + phosphate [cytosol] + adp c10h12n5o10p2 [cytosol] + calcium [cytosol]
   Genes: Atp2a2 or Atp2a1 or Atp2c1 or Atp2c2

129. Calcium ATPase, endoplasmic reticulum (CAATPaser)
   atp c10h12n5o13p3 [cytosol] + h2o [cytosol] + 2 calcium [cytosol] => phosphate [cytosol] + adp c10h12n5o10p2 [cytosol] + H+ [endoplasmic reticulum] + 2 calcium(2+) [endoplasmic reticulum]
   Genes: Atp2a3

130. GDPFuc ER transport via GMP antiport (GDPFUCtr)
   gdp-l-fucose [cytosol] + gmp(3-) [endoplasmic reticulum] <=> gdp-l-fucose [endoplasmic reticulum] + gmp c10h12n5o8p [cytosol]

131. GMP transport (ER) (GMPtr)
   gmp c10h12n5o8p [cytosol] <=> gmp(3-) [endoplasmic reticulum]

132. HMR 6385 (HMR_6385)
   udpgalactose [cytosol] + ump c9h11n2o9p [endoplasmic reticulum] => ump c9h11n2o9p [cytosol] + udpgalactose [endoplasmic reticulum]
   Genes: Slc35a2

133. UDPGlcA endoplasmic reticulum transport via UMP antiport (UDPGLCAter)
   ump c9h11n2o9p [cytosol] + udp-d-glucuronate [endoplasmic reticulum] <=> udp-d-glucuronate [cytosol] + ump c9h11n2o9p [endoplasmic reticulum]
   Genes: Slc35d1

134. UDP-Glc endoplasmic reticulum transport via CMP antiport (UDPGLCter)
   udpglucose [cytosol] + ump c9h11n2o9p [endoplasmic reticulum] <=> ump c9h11n2o9p [cytosol] + udpglucose [endoplasmic reticulum]

135. UDP-Xyl endoplasmic reticular transport via CMP antiport (UDPXYLter)
   ump c9h11n2o9p [endoplasmic reticulum] + udp-d-xylose [cytosol] <=> ump c9h11n2o9p [cytosol] + udp-d-xylose [endoplasmic reticulum]

136. UDP-GalNAc endoplasmic reticulum transport via CMP antiport (UGALNACter)
   ump c9h11n2o9p [endoplasmic reticulum] + udp-n-acetyl-d-galactosamine [cytosol] <=> ump c9h11n2o9p [cytosol] + udp-n-acetyl-d-galactosamine(2-) [endoplasmic reticulum]
   Genes: Slc35d1

137. Drug/Metabolite Transporter (DMT) TCDB:2.A.7.12.7 (r0845)
   udp-n-acetyl-d-glucosamine [cytosol] + ump c9h11n2o9p [endoplasmic reticulum] => udp-n-acetyl-d-glucosamine [endoplasmic reticulum] + ump c9h11n2o9p [cytosol]
   Genes: Slc35a3

Genes: Slc33a1, Slc27a1, Slc27a4, Cd36, Atp2a2, Atp2a1, Atp2c1, Atp2c2, Atp2a3, Cert1, Stard3, Abcb1, Slc37a1, Slc37a4, Slc37a2, Slc37a3, Ptgs2, Ptgs1, LOC100755796, Crat, Cpt1a, Cpt1c, Cpt1b, Slc35a2, Fabp1, Spns1, Spns2, Spns3, Slc22a1, Slc22a2, Slc22a3, Slc35d1, Slc35a3, Cp, Slc25a20, Abcc1, Slc22a11, Mtmr3